One subsystem of Path2Models BMID000000142263, a genome-scale metabolic model of Streptococcus pneumoniae (strain ST556): 14 reactions and 12 genes.
The model assigns no subsystems; reactions are grouped by the KEGG pathway of their KEGG reaction, so a group may be only a fragment of its pathway. Arrows are two-way because the pipeline did not curate directions.

1. ATP:L-aspartate 4-phosphotransferase, EC 2.7.2.4
   ATP + L-aspartate(1-) <-> 4-phosphonato-L-aspartic acid(2-) + ADP  (intracellular)
   Genes: MYY_0484

2. L-Aspartate-4-semialdehyde:NADP+ oxidoreductase (phosphorylating), EC 1.2.1.11
   H(+) + 4-phosphonato-L-aspartic acid(2-) + NADPH <-> L-aspartate 4-semialdehyde + NADP(+) + phosphate  (intracellular)
   Genes: MYY_1074

3. L-Homoserine:NAD+ oxidoreductase, EC 1.1.1.3
   H(+) + NADH(2-) + L-aspartate 4-semialdehyde <-> L-homoserine zwitterion + NAD(+)  (intracellular)
   Genes: MYY_0927

4. L-homoserine:NADP+ oxidoreductase, EC 1.1.1.3
   H(+) + L-aspartate 4-semialdehyde + NADPH <-> L-homoserine zwitterion + NADP(+)  (intracellular)
   Genes: MYY_0927

5. 2,3,4,5-Tetrahydrodipicolinate:NADP+ oxidoreductase, EC 1.3.1.26
   H(+) + NADPH + (S)-2,3-dihydrodipicolinate <-> (S)-2,3,4,5-tetrahydrodipicolinate(2-) + NADP(+)  (intracellular)
   Genes: MYY_1490

6. 2,3,4,5-Tetrahydrodipicolinate:NAD+ oxidoreductase, EC 1.3.1.26
   H(+) + NADH(2-) + (S)-2,3-dihydrodipicolinate <-> (S)-2,3,4,5-tetrahydrodipicolinate(2-) + NAD(+)  (intracellular)
   Genes: MYY_1490

7. Succinyl-CoA:2,3,4,5-tetrahydropyridine-2,6-dicarboxylate N-succinyltransferase, EC 2.3.1.117
   H2O + (S)-2,3,4,5-tetrahydrodipicolinate(2-) + succinyl-CoA(5-) <-> CoA + L-2-succinylamino-6-oxoheptanedioate(3-)  (intracellular)
   Genes: MYY_2015

8. L-aspartate-4-semialdehyde hydro-lyase [adding pyruvate and cyclizing; (2S,4S)-4-hydroxy-2,3,4,5-tetrahydrodipicolinate-forming], EC 4.3.3.-, 4.3.3.7
   pyruvate + L-aspartate 4-semialdehyde <-> H(+) + H2O + (4S)-4-hydroxy-2,3,4,5-tetrahydro-(2S)-dipicolinate  (intracellular)
   Genes: MYY_1075

9. UDP-N-acetylmuramoyl-L-alanyl-D-glutamyl-meso-2,6-diaminoheptanedioate:D-alanyl-D-alanine ligase(ADP-forming), EC 6.3.2.10, 6.3.2.15
   H(+) + UDP-N-acetylmuramoyl-L-alanyl-D-glutamyl-6-carboxy-L-lysyl-D-alanyl-D-alanine + ADP + phosphate <-> UDP-N-acetylmuramoyl-L-alanyl-D-gamma-glutamyl-meso-2,6-diaminoheptanedioate(4-) + ATP + D-alanyl-D-alanine  (intracellular)
   Genes: MYY_1594

10. UDP-N-acetylmuramoyl-L-alanyl-D-glutamate:(L)-meso-2,6-diaminoheptanedioate gamma-ligase (ADP-forming), EC 6.3.2.13
   H(+) + UDP-N-acetylmuramoyl-L-alanyl-D-gamma-glutamyl-meso-2,6-diaminoheptanedioate(4-) + ADP + phosphate <-> ATP + meso-2,6-diaminopimelic acid dizwitterion + UDP-N-acetylmuramoyl-L-alanyl-D-glutamate(4-)  (intracellular)
   Genes: MYY_1519

11. meso-2,6-diaminoheptanedioate carboxy-lyase (L-lysine-forming), EC 4.1.1.20
   H(+) + meso-2,6-diaminopimelic acid dizwitterion <-> CO(2) + L-lysinium(1+)  (intracellular)
   Genes: MYY_1899

12. R04467, EC 2.6.1.-
   (S)-2-acetamido-6-oxopimelate(2-) + L-glutamate <-> N-acetyl-LL-2,6-diaminopimelate(1-) + 2-oxoglutarate  (intracellular)
   Genes: MYY_0109

13. N6-Acetyl-LL-2,6-diaminoheptanedioate amidohydrolase, EC 3.5.1.47
   acetate + (2S,6S)-2,6-diaminopimelic acid dizwitterion <-> N-acetyl-LL-2,6-diaminopimelate(1-) + H2O  (intracellular)
   Genes: MYY_2014

14. N-Succinyl-LL-2,6-diaminoheptanedioate amidohydrolase, EC 3.5.1.18
   succinate(2-) + (2S,6S)-2,6-diaminopimelic acid dizwitterion <-> N-(3-carboxylatopropionyl)-LL-2,6-diaminopimelate(2-) + H2O  (intracellular)
   Genes: MYY_0233

Genes: MYY_0484, MYY_1074, MYY_0927, MYY_1594, MYY_1075, MYY_1490, MYY_2015, MYY_0109, MYY_2014, MYY_0233, MYY_1899, MYY_1519

Subsystem: Lysine biosynthesis